One subsystem of TBhypometabat3765Balanced (celawson87/reverseEcology), a genome-scale metabolic model of an organism or community that the file does not name: 10 reactions and 1 gene.

1. FACOAL150(ISO), EC 6.2.1.3
   CoA + H+ + ATP + fa3 -> PPi + AMP + fa3coa  (cytoplasm)
   Genes: kb|g.250091.CDS.800

2. FACOAL160(ISO), EC 6.2.1.3
   CoA + H+ + ATP + fa6 -> PPi + AMP + fa6coa  (cytoplasm)
   Genes: kb|g.250091.CDS.800

3. FACOAL170(ISO), EC 6.2.1.3
   CoA + H+ + ATP + fa11 -> PPi + AMP + fa11coa  (cytoplasm)
   Genes: kb|g.250091.CDS.800

4. fatty-acid--CoA ligase (octadecanoate), EC 6.2.1.3
   CoA + H+ + ATP + ocdca -> PPi + AMP + strcoa  (cytoplasm)
   Genes: kb|g.250091.CDS.800

5. FACOAL140(ISO), EC 6.2.1.3
   CoA + H+ + ATP + fa1 -> PPi + AMP + fa1coa  (cytoplasm)
   Genes: kb|g.250091.CDS.800

6. FACOAL150(anteiso), EC 6.2.1.3
   CoA + H+ + ATP + fa4 -> PPi + AMP + fa4coa  (cytoplasm)
   Genes: kb|g.250091.CDS.800

7. FACOAL170(anteiso), EC 6.2.1.3
   CoA + H+ + ATP + fa12 -> fa12coa + PPi + AMP  (cytoplasm)
   Genes: kb|g.250091.CDS.800

8. fatty-acid--CoA ligase (tetradecanoate), EC 6.2.1.3
   CoA + H+ + ATP + Myristic acid -> PPi + AMP + Myristoyl-CoA  (cytoplasm)
   Genes: kb|g.250091.CDS.800

9. fatty-acid--CoA ligase (octadecenoate), EC 6.2.1.3
   CoA + H+ + ATP + octadecenoate -> PPi + AMP + Octadecenoyl-CoA  (cytoplasm)
   Genes: kb|g.250091.CDS.800

10. fatty-acid--CoA ligase (hexadecenoate), peroxisomal, EC 6.2.1.3
   CoA + H+ + ATP + hexadecenoate -> PPi + AMP + Hexadecenoyl-CoA  (cytoplasm)
   Genes: kb|g.250091.CDS.800

Subsystem: Fatty acid degradation regulons|Unsaturated Fatty Acid Metabolism|Carbonate Biomineralization|n-Phenylalkanoic acid degradation|Biotin biosynthesis